# Cardiolipin Biosynthesis CL(13:0/a-13:0/i-14:0/i-15:0) (SMP0270705)

Organism: Mus musculus
Category: Metabolite Pathway / Metabolic

## Description
Cardiolipin (CL) is an important component of the inner mitochondrial membrane where it constitutes about 20% of the total lipid composition. It is essential for the optimal function of numerous enzymes that are involved in mitochondrial energy metabolism (Wikipedia). Cardiolipin biosynthesis occurs mainly in the mitochondria, but there also exists an alternative synthesis route for CDP-diacylglycerol that takes place in the endoplasmic reticulum. This second route may supplement this pathway. All membrane-localized enzymes are coloured dark green in the image. First, dihydroxyacetone phosphate (or glycerone phosphate) from glycolysis is used by the cytosolic enzyme glycerol-3-phosphate dehydrogenase [NAD(+)] to synthesize sn-glycerol 3-phosphate. Second, the mitochondrial outer membrane enzyme glycerol-3-phosphate acyltransferase esterifies an acyl-group to the sn-1 position of sn-glycerol 3-phosphate to form 1-acyl-sn-glycerol 3-phosphate (lysophosphatidic acid or LPA). Third, the enzyme 1-acyl-sn-glycerol-3-phosphate acyltransferase converts LPA into phosphatidic acid (PA or 1,2-diacyl-sn-glycerol 3-phosphate) by esterifying an acyl-group to the sn-2 position of the glycerol backbone. PA is then transferred to the inner mitochondrial membrane to continue cardiolipin synthesis. Fourth, magnesium-dependent phosphatidate cytidylyltransferase catalyzes the conversion of PA into CDP-diacylglycerol. Fifth, CDP-diacylglycerol--glycerol-3-phosphate 3-phosphatidyltransferase synthesizes phosphatidylglycerophosphate (PGP). Sixth, phosphatidylglycerophosphatase and protein-tyrosine phosphatase dephosphorylates PGP to form phosphatidylglycerol (PG). Last, cardiolipin synthase catalyzes the synthesis of cardiolipin by transferring a phosphatidyl group from a second CDP-diacylglycerol to PG. It requires a divalent metal cation cofactor.

## Reactions among these elements
1. Dihydroxyacetone phosphate + NADH => Glycerol 3-phosphate + NAD; enzyme: Glycerol-3-phosphate dehydrogenase [NAD(+)], cytoplasmic (Gpd1)

## Proteins
Glycerol-3-phosphate dehydrogenase [NAD(+)], cytoplasmic (Gpd1, P13707); Glycerol-3-phosphate dehydrogenase [NAD(+)], cytoplasmic (Gpd1, Q5DTS5); 1-Acyl-sn-glycerol-3-phosphate acyltransferase epsilon (Agpat5, Q9D1E8); 1-acyl-sn-glycerol-3-phosphate acyltransferase epsilon (Agpat5, Q8CGN6); Phosphatidate cytidylyltransferase 2 (Cds2, Q99L43); Phosphatidate cytidylyltransferase 2 (Cds2, Q6NSU1); CDP-diacylglycerol--glycerol-3-phosphate 3-phosphatidyltransferase, mitochondrial (Pgs1, Q8BHF7); CDP-diacylglycerol--glycerol-3-phosphate 3-phosphatidyltransferase, mitochondrial (Pgs1, Q8R4R7); Phosphatidylglycerophosphatase and protein-tyrosine phosphatase 1 (Ptpmt1, Q66GT5); Phosphatidylglycerophosphatase and protein-tyrosine phosphatase 1 (Ptpmt1, Q9D622); Glycerol-3-phosphate acyltransferase; Cardiolipin synthase

## Genes in the diagram
Gpam, Crls1

## Metabolites
Anteisotridecanoyl-CoA; CDP-DG(i-14:0/i-15:0); Coenzyme A; Cytidine monophosphate; Cytidine triphosphate; Dihydroxyacetone phosphate; Glycerol 3-phosphate; Hydrogen Ion; NAD; NADH; PG(16:0/16:0); Phosphate; Pyrophosphate; Tridecanoyl-CoA; Water

## References
PMID 3027100, PMID 3755721, PMID 3015943, PMID 1721057, PMID 16682971, PMID 16141072